3C02 (sirno/niche_expansion_data): Glycerophospholipid metabolism (part 2 of 2)
Organism: an organism or community that the file does not name
210 reactions and 26 genes.
The model file names no subsystems; reactions are grouped by the subsystem or pathway that their identifiers have in BiGG, VMH, KEGG or MetaCyc, so a group may be only a fragment of its pathway.

- 2-Acyl-sn-glycero-3-phosphoethanolamine (n-C18:1) + ATP + Octadecenoate (n-C18:1) => AMP + Phosphatidylethanolamine (dioctadec-11-enoyl, n-C18:1) + Diphosphate in the cytosol. 2-acyl-glycerophospho-ethanolamine acyltransferase (n-C18:1), encoded by SEED_fig_666_1483_peg_2698 or SEED_fig_666_1483_peg_4184.
- 2-Acyl-sn-glycero-3-phosphoglycerol (n-C18:1) + ATP + Octadecenoate (n-C18:1) => AMP + Phosphatidylglycerol (dioctadec-11-enoyl, n-C18:1) + Diphosphate in the cytosol. 2-acyl-glycerophospho-glycerol acyltransferase (n-C18:1), encoded by SEED_fig_666_1483_peg_2698 or SEED_fig_666_1483_peg_4184.
- 2-Acyl-sn-glycero-3-phosphoethanolamine (n-C12:0) + H2O => Dodecanoate (n-C12:0) + Sn-Glycero-3-phosphoethanolamine + H+ in the cytosol. Lysophospholipase L2 (2-acylglycerophosphoethanolamine, n-C12:0), encoded by SEED_fig_666_1483_peg_2191.
- Sn-Glycero-3-phosphoethanolamine + H2O => Ethanolamine + Glycerol 3-phosphate + H+ in the cytosol. Glycerophosphodiester phosphodiesterase (Glycerophosphoethanolamine) (EC 3.1.4.46), encoded by SEED_fig_666_1483_peg_1385 or SEED_fig_666_1483_peg_2240 or SEED_fig_666_1483_peg_4197.
- 2-Acyl-sn-glycero-3-phosphoethanolamine (n-C14:0) + H2O => Sn-Glycero-3-phosphoethanolamine + H+ + Tetradecanoate (n-C14:0) in the cytosol. Lysophospholipase L2 (2-acylglycerophosphoethanolamine, n-C14:0), encoded by SEED_fig_666_1483_peg_2191.
- 2-Acyl-sn-glycero-3-phosphoethanolamine (n-C14:1) + H2O => Sn-Glycero-3-phosphoethanolamine + H+ + Tetradecenoate (n-C14:1) in the cytosol. Lysophospholipase L2 (2-acylglycerophosphoethanolamine, n-C14:1), encoded by SEED_fig_666_1483_peg_2191.
- 2-Acyl-sn-glycero-3-phosphoethanolamine (n-C16:0) + H2O => Sn-Glycero-3-phosphoethanolamine + H+ + Hexadecanoate (n-C16:0) in the cytosol. Lysophospholipase L2 (2-acylglycerophosphoethanolamine, n-C16:0) (EC 3.1.1.5), encoded by SEED_fig_666_1483_peg_2191.
- 2-Acyl-sn-glycero-3-phosphoethanolamine (n-C16:1) + H2O => Sn-Glycero-3-phosphoethanolamine + H+ + Hexadecenoate (n-C16:1) in the cytosol. Lysophospholipase L2 (2-acylglycerophosphoethanolamine, n-C16:1), encoded by SEED_fig_666_1483_peg_2191.
- 2-Acyl-sn-glycero-3-phosphoethanolamine (n-C18:0) + H2O => Sn-Glycero-3-phosphoethanolamine + H+ + Octadecanoate (n-C18:0) in the cytosol. Lysophospholipase L2 (2-acylglycerophosphoethanolamine, n-C18:0) (EC 3.1.1.5), encoded by SEED_fig_666_1483_peg_2191.
- 2-Acyl-sn-glycero-3-phosphoethanolamine (n-C18:1) + H2O => Sn-Glycero-3-phosphoethanolamine + H+ + Octadecenoate (n-C18:1) in the cytosol. Lysophospholipase L2 (2-acylglycerophosphoethanolamine, n-C18:1), encoded by SEED_fig_666_1483_peg_2191.
- 2-Acyl-sn-glycero-3-phosphoglycerol (n-C12:0) + H2O => Dodecanoate (n-C12:0) + Glycerophosphoglycerol + H+ in the cytosol. Lysophospholipase L2 (2-acylglycerophosphoglycerol, n-C12:0), encoded by SEED_fig_666_1483_peg_2191.
- Glycerophosphoglycerol + H2O => Glycerol + Glycerol 3-phosphate + H+ in the cytosol. Glycerophosphodiester phosphodiesterase (Glycerophosphoglycerol) (EC 3.1.4.46), encoded by SEED_fig_666_1483_peg_1385 or SEED_fig_666_1483_peg_2240.
- 2-Acyl-sn-glycero-3-phosphoglycerol (n-C14:0) + H2O => Glycerophosphoglycerol + H+ + Tetradecanoate (n-C14:0) in the cytosol. Lysophospholipase L2 (2-acylglycerophosphoglycerol, n-C14:0), encoded by SEED_fig_666_1483_peg_2191.
- 2-Acyl-sn-glycero-3-phosphoglycerol (n-C14:1) + H2O => Glycerophosphoglycerol + H+ + Tetradecenoate (n-C14:1) in the cytosol. Lysophospholipase L2 (2-acylglycerophosphoglycerol, n-C14:1), encoded by SEED_fig_666_1483_peg_2191.
- 2-Acyl-sn-glycero-3-phosphoglycerol (n-C16:0) + H2O => Glycerophosphoglycerol + H+ + Hexadecanoate (n-C16:0) in the cytosol. Lysophospholipase L2 (2-acylglycerophosphoglycerol, n-C16:0), encoded by SEED_fig_666_1483_peg_2191.
- 2-Acyl-sn-glycero-3-phosphoglycerol (n-C16:1) + H2O => Glycerophosphoglycerol + H+ + Hexadecenoate (n-C16:1) in the cytosol. Lysophospholipase L2 (2-acylglycerophosphoglycerol, n-C16:1), encoded by SEED_fig_666_1483_peg_2191.
- 2-Acyl-sn-glycero-3-phosphoglycerol (n-C18:0) + H2O => Glycerophosphoglycerol + H+ + Octadecanoate (n-C18:0) in the cytosol. Lysophospholipase L2 (2-acylglycerophosphoglycerol, n-C18:0), encoded by SEED_fig_666_1483_peg_2191.
- 2-Acyl-sn-glycero-3-phosphoglycerol (n-C18:1) + H2O => Glycerophosphoglycerol + H+ + Octadecenoate (n-C18:1) in the cytosol. Lysophospholipase L2 (2-acylglycerophosphoglycerol, n-C18:1), encoded by SEED_fig_666_1483_peg_2191.
- H2O + Phosphatidylglycerophosphate (didodecanoyl, n-C12:0) => Phosphatidylglycerol (didodecanoyl, n-C12:0) + Phosphate in the periplasm. Phosphatidylglycerol phosphate phosphatase (periplasm, n-C14:0) (EC 3.1.3.27), encoded by SEED_fig_666_1483_peg_2853 or SEED_fig_666_1483_peg_4170.
- 2 Phosphatidylglycerol (didodecanoyl, n-C12:0) <=> Cardiolipin (tetradodecanoyl, n-C12:0) + Glycerol in the periplasm. Cardiolipin synthase (periplasmic, n-C12:0), encoded by SEED_fig_666_1483_peg_1038 or SEED_fig_666_1483_peg_3360.
- Cardiolipin (tetradodecanoyl, n-C12:0) + H2O => H+ + 1,2-didodecanoyl-sn-glycerol 3-phosphate + Phosphatidylglycerol (didodecanoyl, n-C12:0) in the periplasm. Cardiolipin hydrolase (periplasm, n-C12:0), no gene assigned.
- H2O + 1,2-didodecanoyl-sn-glycerol 3-phosphate => 2-dodecanoyl-sn-glycerol 3-phosphate + Dodecanoate (n-C12:0) in the periplasm. Phospholipase A1 (phosphatidate, n-C12:0) (periplasm) (EC 3.1.1.32), encoded by SEED_fig_666_1483_peg_1071.
- H2O + 1,2-didodecanoyl-sn-glycerol 3-phosphate => 1-dodecanoyl-sn-glycerol 3-phosphate + Dodecanoate (n-C12:0) + H+ in the periplasm. Phospholipase A2 (phosphatidate, n-C12:0) (periplasm) (EC 3.1.1.4), encoded by SEED_fig_666_1483_peg_1071.
- 1-dodecanoyl-sn-glycerol 3-phosphate + H2O => Dodecanoate (n-C12:0) + Glycerol 3-phosphate + H+ in the periplasm. Lysophospholipase L1 (2-acylglycerophosphotidate, n-C12:0) (periplasm) (EC 3.1.1.5), encoded by SEED_fig_666_1483_peg_231.
- H2O + Phosphatidylglycerol (didodecanoyl, n-C12:0) => 2-Acyl-sn-glycero-3-phosphoglycerol (n-C12:0) + Dodecanoate (n-C12:0) + H+ in the periplasm. Phospholipase A1 (phosphatidylglycerol, n-C12:0) (periplasm), encoded by SEED_fig_666_1483_peg_1071.
- H2O + Phosphatidylglycerol (didodecanoyl, n-C12:0) => 1-Acyl-sn-glycero-3-phosphoglycerol (n-C12:0) + Dodecanoate (n-C12:0) + H+ in the periplasm. Phospholipase A2 (phosphatidylglycerol, n-C12:0) (periplasm), encoded by SEED_fig_666_1483_peg_1071.
- 1-Acyl-sn-glycero-3-phosphoglycerol (n-C12:0) + H2O => Dodecanoate (n-C12:0) + Glycerophosphoglycerol + H+ in the periplasm. Lysophospholipase L1 (2-acylglycerophosphoglycerol, n-C12:0) (periplasm), encoded by SEED_fig_666_1483_peg_231.
- Glycerophosphoglycerol + H2O => Glycerol + Glycerol 3-phosphate + H+ in the periplasm. Glycerophosphodiester phosphodiesterase (Glycerophosphoglycerol) (EC 3.1.4.46), encoded by SEED_fig_666_1483_peg_1385.
- 2 Phosphatidylglycerol (ditetradecanoyl, n-C14:0) <=> Cardiolipin (tetratetradecanoyl, n-C14:0) + Glycerol in the periplasm. Cardiolipin synthase (periplasmic, n-C14:0), encoded by SEED_fig_666_1483_peg_1038 or SEED_fig_666_1483_peg_3360.
- Cardiolipin (tetratetradecanoyl, n-C14:0) + H2O => H+ + 1,2-ditetradecanoyl-sn-glycerol 3-phosphate + Phosphatidylglycerol (ditetradecanoyl, n-C14:0) in the periplasm. Cardiolipin hydrolase (periplasm, n-C14:0), no gene assigned.
- H2O + 1,2-ditetradecanoyl-sn-glycerol 3-phosphate => 2-tetradecanoyl-sn-glycerol 3-phosphate + Tetradecanoate (n-C14:0) in the periplasm. Phospholipase A1 (phosphatidate, n-C14:0) (periplasm) (EC 3.1.1.32), encoded by SEED_fig_666_1483_peg_1071.
- H2O + 1,2-ditetradecanoyl-sn-glycerol 3-phosphate => 1-tetradecanoyl-sn-glycerol 3-phosphate + H+ + Tetradecanoate (n-C14:0) in the periplasm. Phospholipase A2 (phosphatidate, n-C14:0) (periplasm) (EC 3.1.1.4), encoded by SEED_fig_666_1483_peg_1071.
- 1-tetradecanoyl-sn-glycerol 3-phosphate + H2O => Glycerol 3-phosphate + H+ + Tetradecanoate (n-C14:0) in the periplasm. Lysophospholipase L1 (2-acylglycerophosphotidate, n-C14:0) (periplasm) (EC 3.1.1.5), encoded by SEED_fig_666_1483_peg_231.
- H2O + Phosphatidylglycerol (ditetradecanoyl, n-C14:0) => 2-Acyl-sn-glycero-3-phosphoglycerol (n-C14:0) + H+ + Tetradecanoate (n-C14:0) in the periplasm. Phospholipase A1 (phosphatidylglycerol, n-C14:0) (periplasm), encoded by SEED_fig_666_1483_peg_1071.
- H2O + Phosphatidylglycerol (ditetradecanoyl, n-C14:0) => 1-Acyl-sn-glycero-3-phosphoglycerol (n-C14:0) + H+ + Tetradecanoate (n-C14:0) in the periplasm. Phospholipase A2 (phosphatidylglycerol, n-C14:0) (periplasm), encoded by SEED_fig_666_1483_peg_1071.
- 1-Acyl-sn-glycero-3-phosphoglycerol (n-C14:0) + H2O => Glycerophosphoglycerol + H+ + Tetradecanoate (n-C14:0) in the periplasm. Lysophospholipase L1 (2-acylglycerophosphoglycerol, n-C14:0) (periplasm), encoded by SEED_fig_666_1483_peg_231.
- 2 Phosphatidylglycerol (ditetradec-7-enoyl, n-C14:1) <=> Cardiolipin (tetratetradec-7-enoyl, n-C14:1) + Glycerol in the periplasm. Cardiolipin synthase (periplasmic, n-C14:1), encoded by SEED_fig_666_1483_peg_1038 or SEED_fig_666_1483_peg_3360.
- Cardiolipin (tetratetradec-7-enoyl, n-C14:1) + H2O => H+ + 1,2-ditetradec-7-enoyl-sn-glycerol 3-phosphate + Phosphatidylglycerol (ditetradec-7-enoyl, n-C14:1) in the periplasm. Cardiolipin hydrolase (periplasm, n-C14:1), no gene assigned.
- H2O + 1,2-ditetradec-7-enoyl-sn-glycerol 3-phosphate => 2-tetradec-7-enoyl-sn-glycerol 3-phosphate + Tetradecenoate (n-C14:1) in the periplasm. Phospholipase A1 (phosphatidate, n-C14:1) (periplasm) (EC 3.1.1.32), encoded by SEED_fig_666_1483_peg_1071.
- H2O + 1,2-ditetradec-7-enoyl-sn-glycerol 3-phosphate => 1-tetradec-7-enoyl-sn-glycerol 3-phosphate + H+ + Tetradecenoate (n-C14:1) in the periplasm. Phospholipase A2 (phosphatidate, n-C14:1) (periplasm) (EC 3.1.1.4), encoded by SEED_fig_666_1483_peg_1071.
- 1-tetradec-7-enoyl-sn-glycerol 3-phosphate + H2O => Glycerol 3-phosphate + H+ + Tetradecenoate (n-C14:1) in the periplasm. Lysophospholipase L1 (2-acylglycerophosphotidate, n-C14:1) (periplasm) (EC 3.1.1.5), encoded by SEED_fig_666_1483_peg_231.
- H2O + Phosphatidylglycerol (ditetradec-7-enoyl, n-C14:1) => 2-Acyl-sn-glycero-3-phosphoglycerol (n-C14:1) + H+ + Tetradecenoate (n-C14:1) in the periplasm. Phospholipase A1 (phosphatidylglycerol, n-C14:1) (periplasm), encoded by SEED_fig_666_1483_peg_1071.
- H2O + Phosphatidylglycerol (ditetradec-7-enoyl, n-C14:1) => 1-Acyl-sn-glycero-3-phosphoglycerol (n-C14:1) + H+ + Tetradecenoate (n-C14:1) in the periplasm. Phospholipase A2 (phosphatidylglycerol, n-C14:1) (periplasm), encoded by SEED_fig_666_1483_peg_1071.
- 1-Acyl-sn-glycero-3-phosphoglycerol (n-C14:1) + H2O => Glycerophosphoglycerol + H+ + Tetradecenoate (n-C14:1) in the periplasm. Lysophospholipase L1 (2-acylglycerophosphoglycerol, n-C14:1) (periplasm), encoded by SEED_fig_666_1483_peg_231.
- 2 Phosphatidylglycerol (dihexadecanoyl, n-C16:0) <=> Cardiolipin (tetrahexadecanoyl, n-C16:0) + Glycerol in the periplasm. Cardiolipin synthase (periplasmic, n-C16:0), encoded by SEED_fig_666_1483_peg_1038 or SEED_fig_666_1483_peg_3360.
- Cardiolipin (tetrahexadecanoyl, n-C16:0) + H2O => H+ + 1,2-dihexadecanoyl-sn-glycerol 3-phosphate + Phosphatidylglycerol (dihexadecanoyl, n-C16:0) in the periplasm. Cardiolipin hydrolase (periplasm, n-C16:0), no gene assigned.
- H2O + 1,2-dihexadecanoyl-sn-glycerol 3-phosphate => 2-hexadecanoyl-sn-glycerol 3-phosphate + Hexadecanoate (n-C16:0) in the periplasm. Phospholipase A1 (phosphatidate, n-C16:0) (periplasm) (EC 3.1.1.32), encoded by SEED_fig_666_1483_peg_1071.
- H2O + 1,2-dihexadecanoyl-sn-glycerol 3-phosphate => 1-hexadecanoyl-sn-glycerol 3-phosphate + H+ + Hexadecanoate (n-C16:0) in the periplasm. Phospholipase A2 (phosphatidate, n-C16:0) (periplasm) (EC 3.1.1.4), encoded by SEED_fig_666_1483_peg_1071.
- 1-hexadecanoyl-sn-glycerol 3-phosphate + H2O => Glycerol 3-phosphate + H+ + Hexadecanoate (n-C16:0) in the periplasm. Lysophospholipase L1 (2-acylglycerophosphotidate, n-C16:0) (periplasm) (EC 3.1.1.5), encoded by SEED_fig_666_1483_peg_231.
- H2O + Phosphatidylglycerol (dihexadecanoyl, n-C16:0) => 2-Acyl-sn-glycero-3-phosphoglycerol (n-C16:0) + H+ + Hexadecanoate (n-C16:0) in the periplasm. Phospholipase A1 (phosphatidylglycerol, n-C16:0) (periplasm), encoded by SEED_fig_666_1483_peg_1071.
- H2O + Phosphatidylglycerol (dihexadecanoyl, n-C16:0) => 1-Acyl-sn-glycero-3-phosphoglycerol (n-C16:0) + H+ + Hexadecanoate (n-C16:0) in the periplasm. Phospholipase A2 (phosphatidylglycerol, n-C16:0) (periplasm), encoded by SEED_fig_666_1483_peg_1071.
- 1-Acyl-sn-glycero-3-phosphoglycerol (n-C16:0) + H2O => Glycerophosphoglycerol + H+ + Hexadecanoate (n-C16:0) in the periplasm. Lysophospholipase L1 (2-acylglycerophosphoglycerol, n-C16:0) (periplasm), encoded by SEED_fig_666_1483_peg_231.
- 2 Phosphatidylglycerol (dihexadec-9-enoyl, n-C16:1) <=> Cardiolipin (tetrahexadec-9-enoyl, n-C16:1) + Glycerol in the periplasm. Cardiolipin synthase (periplasmic, n-C16:1), encoded by SEED_fig_666_1483_peg_1038 or SEED_fig_666_1483_peg_3360.
- Cardiolipin (tetrahexadec-9-enoyl, n-C16:1) + H2O => H+ + 1,2-dihexadec-9-enoyl-sn-glycerol 3-phosphate + Phosphatidylglycerol (dihexadec-9-enoyl, n-C16:1) in the periplasm. Cardiolipin hydrolase (periplasm, n-C16:1), no gene assigned.
- H2O + 1,2-dihexadec-9-enoyl-sn-glycerol 3-phosphate => 1,2-Diacyl-sn-glycerol (dihexadec-9-enoyl, n-C16:1) + Phosphate in the periplasm. Phosphatidate phosphatase (periplasmic, n-C16:1), encoded by SEED_fig_666_1483_peg_4170.
- H2O + 1,2-dihexadec-9-enoyl-sn-glycerol 3-phosphate => 2-hexadec-9-enoyl-sn-glycerol 3-phosphate + Hexadecenoate (n-C16:1) in the periplasm. Phospholipase A1 (phosphatidate, n-C16:1) (periplasm), encoded by SEED_fig_666_1483_peg_1071.
- H2O + 1,2-dihexadec-9-enoyl-sn-glycerol 3-phosphate => 1-hexadec-9-enoyl-sn-glycerol 3-phosphate + H+ + Hexadecenoate (n-C16:1) in the periplasm. Phospholipase A2 (phosphatidate, n-C16:1) (periplasm), encoded by SEED_fig_666_1483_peg_1071.
- 1-hexadec-9-enoyl-sn-glycerol 3-phosphate + H2O => Glycerol 3-phosphate + H+ + Hexadecenoate (n-C16:1) in the periplasm. Lysophospholipase L1 (2-acylglycerophosphotidate, n-C16:1) (periplasm), encoded by SEED_fig_666_1483_peg_231.
- H2O + Phosphatidylglycerol (dihexadec-9-enoyl, n-C16:1) => 2-Acyl-sn-glycero-3-phosphoglycerol (n-C16:1) + H+ + Hexadecenoate (n-C16:1) in the periplasm. Phospholipase A1 (phosphatidylglycerol, n-C16:1) (periplasm), encoded by SEED_fig_666_1483_peg_1071.
- H2O + Phosphatidylglycerol (dihexadec-9-enoyl, n-C16:1) => 1-Acyl-sn-glycero-3-phosphoglycerol (n-C16:1) + H+ + Hexadecenoate (n-C16:1) in the periplasm. Phospholipase A2 (phosphatidylglycerol, n-C16:1) (periplasm), encoded by SEED_fig_666_1483_peg_1071.
- 1-Acyl-sn-glycero-3-phosphoglycerol (n-C16:1) + H2O => Glycerophosphoglycerol + H+ + Hexadecenoate (n-C16:1) in the periplasm. Lysophospholipase L1 (2-acylglycerophosphoglycerol, n-C16:1) (periplasm), encoded by SEED_fig_666_1483_peg_231.
- 2 Phosphatidylglycerol (dioctadecanoyl, n-C18:0) <=> Cardiolipin (tetraoctadecanoyl, n-C18:0) + Glycerol in the periplasm. Cardiolipin synthase (periplasmic, n-C18:0), encoded by SEED_fig_666_1483_peg_1038 or SEED_fig_666_1483_peg_3360.
- Cardiolipin (tetraoctadecanoyl, n-C18:0) + H2O => H+ + 1,2-dioctadecanoyl-sn-glycerol 3-phosphate + Phosphatidylglycerol (dioctadecanoyl, n-C18:0) in the periplasm. Cardiolipin hydrolase (periplasm, n-C18:0), no gene assigned.
- H2O + 1,2-dioctadecanoyl-sn-glycerol 3-phosphate => 2-octadecanoyl-sn-glycerol 3-phosphate + Octadecanoate (n-C18:0) in the periplasm. Phospholipase A1 (phosphatidate, n-C18:0) (periplasm) (EC 3.1.1.32), encoded by SEED_fig_666_1483_peg_1071.
- H2O + 1,2-dioctadecanoyl-sn-glycerol 3-phosphate => 1-octadecanoyl-sn-glycerol 3-phosphate + H+ + Octadecanoate (n-C18:0) in the periplasm. Phospholipase A2 (phosphatidate, n-C18:0) (periplasm) (EC 3.1.1.4), encoded by SEED_fig_666_1483_peg_1071.
- 1-octadecanoyl-sn-glycerol 3-phosphate + H2O => Glycerol 3-phosphate + H+ + Octadecanoate (n-C18:0) in the periplasm. Lysophospholipase L1 (2-acylglycerophosphotidate, n-C18:0) (periplasm) (EC 3.1.1.5), encoded by SEED_fig_666_1483_peg_231.
- H2O + Phosphatidylglycerol (dioctadecanoyl, n-C18:0) => 2-Acyl-sn-glycero-3-phosphoglycerol (n-C18:0) + H+ + Octadecanoate (n-C18:0) in the periplasm. Phospholipase A1 (phosphatidylglycerol, n-C18:0) (periplasm), encoded by SEED_fig_666_1483_peg_1071.
- H2O + Phosphatidylglycerol (dioctadecanoyl, n-C18:0) => 1-Acyl-sn-glycero-3-phosphoglycerol (n-C18:0) + H+ + Octadecanoate (n-C18:0) in the periplasm. Phospholipase A2 (phosphatidylglycerol, n-C18:0) (periplasm), encoded by SEED_fig_666_1483_peg_1071.
- 1-Acyl-sn-glycero-3-phosphoglycerol (n-C18:0) + H2O => Glycerophosphoglycerol + H+ + Octadecanoate (n-C18:0) in the periplasm. Lysophospholipase L1 (2-acylglycerophosphoglycerol, n-C18:0) (periplasm), encoded by SEED_fig_666_1483_peg_231.
- 2 Phosphatidylglycerol (dioctadec-11-enoyl, n-C18:1) <=> Cardiolipin (tetraoctadec-11-enoyl, n-C18:1) + Glycerol in the periplasm. Cardiolipin synthase (periplasmic, n-C18:1), encoded by SEED_fig_666_1483_peg_1038 or SEED_fig_666_1483_peg_3360.
- Cardiolipin (tetraoctadec-11-enoyl, n-C18:1) + H2O => H+ + 1,2-dioctadec-11-enoyl-sn-glycerol 3-phosphate + Phosphatidylglycerol (dioctadec-11-enoyl, n-C18:1) in the periplasm. Cardiolipin hydrolase (periplasm, n-C18:1), no gene assigned.
- H2O + 1,2-dioctadec-11-enoyl-sn-glycerol 3-phosphate => 1,2-Diacyl-sn-glycerol (dioctadec-11-enoyl, n-C18:1) + Phosphate in the periplasm. Phosphatidate phosphatase (periplasmic, n-C18:1), encoded by SEED_fig_666_1483_peg_4170.
- H2O + 1,2-dioctadec-11-enoyl-sn-glycerol 3-phosphate => 2-octadec-11-enoyl-sn-glycerol 3-phosphate + Octadecenoate (n-C18:1) in the periplasm. Phospholipase A1 (phosphatidate, n-C18:1) (periplasm), encoded by SEED_fig_666_1483_peg_1071.
- H2O + 1,2-dioctadec-11-enoyl-sn-glycerol 3-phosphate => 1-octadec-11-enoyl-sn-glycerol 3-phosphate + H+ + Octadecenoate (n-C18:1) in the periplasm. Phospholipase A2 (phosphatidate, n-C18:1) (periplasm), encoded by SEED_fig_666_1483_peg_1071.
- 1-octadec-11-enoyl-sn-glycerol 3-phosphate + H2O => Glycerol 3-phosphate + H+ + Octadecenoate (n-C18:1) in the periplasm. Lysophospholipase L1 (2-acylglycerophosphotidate, n-C18:1) (periplasm), encoded by SEED_fig_666_1483_peg_231.
- H2O + Phosphatidylglycerol (dioctadec-11-enoyl, n-C18:1) => 2-Acyl-sn-glycero-3-phosphoglycerol (n-C18:1) + H+ + Octadecenoate (n-C18:1) in the periplasm. Phospholipase A1 (phosphatidylglycerol, n-C18:1) (periplasm), encoded by SEED_fig_666_1483_peg_1071.
- H2O + Phosphatidylglycerol (dioctadec-11-enoyl, n-C18:1) => 1-Acyl-sn-glycero-3-phosphoglycerol (n-C18:1) + H+ + Octadecenoate (n-C18:1) in the periplasm. Phospholipase A2 (phosphatidylglycerol, n-C18:1) (periplasm), encoded by SEED_fig_666_1483_peg_1071.
- 1-Acyl-sn-glycero-3-phosphoglycerol (n-C18:1) + H2O => Glycerophosphoglycerol + H+ + Octadecenoate (n-C18:1) in the periplasm. Lysophospholipase L1 (2-acylglycerophosphoglycerol, n-C18:1) (periplasm), encoded by SEED_fig_666_1483_peg_231.
- H2O + Phosphatidylglycerophosphate (ditetradecanoyl, n-C14:0) => Phosphatidylglycerol (ditetradecanoyl, n-C14:0) + Phosphate in the periplasm. Phosphatidylglycerol phosphate phosphatase (periplasm, n-C14:0), encoded by SEED_fig_666_1483_peg_2853 or SEED_fig_666_1483_peg_4170.
- H2O + Phosphatidylglycerophosphate (ditetradec-7-enoyl, n-C14:1) => Phosphatidylglycerol (ditetradec-7-enoyl, n-C14:1) + Phosphate in the periplasm. Phosphatidylglycerol phosphate phosphatase (periplasm, n-C14:1), encoded by SEED_fig_666_1483_peg_2853 or SEED_fig_666_1483_peg_4170.
- H2O + Phosphatidylglycerophosphate (dihexadecanoyl, n-C16:0) => Phosphatidylglycerol (dihexadecanoyl, n-C16:0) + Phosphate in the periplasm. Phosphatidylglycerol phosphate phosphatase (periplasm, n-C16:0) (EC 3.1.3.27), encoded by SEED_fig_666_1483_peg_2853 or SEED_fig_666_1483_peg_4170.
- H2O + Phosphatidylglycerophosphate (dihexadec-9-enoyl, n-C16:1) => Phosphatidylglycerol (dihexadec-9-enoyl, n-C16:1) + Phosphate in the periplasm. Phosphatidylglycerol phosphate phosphatase (periplasm, n-C16:1) (EC 3.1.3.27), encoded by SEED_fig_666_1483_peg_2853 or SEED_fig_666_1483_peg_4170.
- H2O + Phosphatidylglycerophosphate (dioctadecanoyl, n-C18:0) => Phosphatidylglycerol (dioctadecanoyl, n-C18:0) + Phosphate in the periplasm. Phosphatidylglycerol phosphate phosphatase (periplasm, n-C18:0) (EC 3.1.3.27), encoded by SEED_fig_666_1483_peg_2853 or SEED_fig_666_1483_peg_4170.
- H2O + Phosphatidylglycerophosphate (dioctadec-11-enoyl, n-C18:1) => Phosphatidylglycerol (dioctadec-11-enoyl, n-C18:1) + Phosphate in the periplasm. Phosphatidylglycerol phosphate phosphatase (periplasm, n-C18:1) (EC 3.1.3.27), encoded by SEED_fig_666_1483_peg_2853 or SEED_fig_666_1483_peg_4170.
- H2O + Phosphatidylethanolamine (didodecanoyl, n-C12:0) => 2-Acyl-sn-glycero-3-phosphoethanolamine (n-C12:0) + Dodecanoate (n-C12:0) + H+ in the periplasm. Phospholipase A1 (phosphatidylethanolamine, n-C12:0) (periplasm), encoded by SEED_fig_666_1483_peg_1071.
- H2O + Phosphatidylethanolamine (ditetradecanoyl, n-C14:0) => 2-Acyl-sn-glycero-3-phosphoethanolamine (n-C14:0) + H+ + Tetradecanoate (n-C14:0) in the periplasm. Phospholipase A1 (phosphatidylethanolamine, n-C14:0) (periplasm), encoded by SEED_fig_666_1483_peg_1071.
- H2O + Phosphatidylethanolamine (ditetradec-7-enoyl, n-C14:1) => 2-Acyl-sn-glycero-3-phosphoethanolamine (n-C14:1) + H+ + Tetradecenoate (n-C14:1) in the periplasm. Phospholipase A1 (phosphatidylethanolamine, n-C14:1) (periplasm), encoded by SEED_fig_666_1483_peg_1071.
- H2O + Phosphatidylethanolamine (dihexadecanoyl, n-C16:0) => 2-Acyl-sn-glycero-3-phosphoethanolamine (n-C16:0) + H+ + Hexadecanoate (n-C16:0) in the periplasm. Phospholipase A1 (phosphatidylethanolamine, n-C16:0) (periplasm) (EC 3.1.1.32), encoded by SEED_fig_666_1483_peg_1071.
- H2O + Phosphatidylethanolamine (dihexadec-9enoyl, n-C16:1) => 2-Acyl-sn-glycero-3-phosphoethanolamine (n-C16:1) + H+ + Hexadecenoate (n-C16:1) in the periplasm. Phospholipase A1 (phosphatidylethanolamine, n-C16:1) (periplasm), encoded by SEED_fig_666_1483_peg_1071.
- H2O + Phosphatidylethanolamine (dioctadecanoyl, n-C18:0) => 2-Acyl-sn-glycero-3-phosphoethanolamine (n-C18:0) + H+ + Octadecanoate (n-C18:0) in the periplasm. Phospholipase A1 (phosphatidylethanolamine, n-C18:0) (periplasm) (EC 3.1.1.32), encoded by SEED_fig_666_1483_peg_1071.
- H2O + Phosphatidylethanolamine (dioctadec-11-enoyl, n-C18:1) => 2-Acyl-sn-glycero-3-phosphoethanolamine (n-C18:1) + H+ + Octadecenoate (n-C18:1) in the periplasm. Phospholipase A1 (phosphatidylethanolamine, n-C18:1) (periplasm), encoded by SEED_fig_666_1483_peg_1071.
- H2O + Phosphatidylethanolamine (didodecanoyl, n-C12:0) => 1-Acyl-sn-glycero-3-phosphoethanolamine (n-C12:0) + Dodecanoate (n-C12:0) + H+ in the periplasm. Phospholipase A2 (phosphatidylethanolamine, n-C12:0) (periplasm), encoded by SEED_fig_666_1483_peg_1071.
- 1-Acyl-sn-glycero-3-phosphoethanolamine (n-C12:0) + H2O => Dodecanoate (n-C12:0) + Sn-Glycero-3-phosphoethanolamine + H+ in the periplasm. Lysophospholipase L1 (2-acylglycerophosphoethanolamine, n-C12:0) (periplasm), encoded by SEED_fig_666_1483_peg_231.
- Sn-Glycero-3-phosphoethanolamine + H2O => Ethanolamine + Glycerol 3-phosphate + H+ in the periplasm. Glycerophosphodiester phosphodiesterase (Glycerophosphoethanolamine) (EC 3.1.4.46), encoded by SEED_fig_666_1483_peg_1385.
- H2O + Phosphatidylethanolamine (ditetradecanoyl, n-C14:0) => 1-Acyl-sn-glycero-3-phosphoethanolamine (n-C14:0) + H+ + Tetradecanoate (n-C14:0) in the periplasm. Phospholipase A2 (phosphatidylethanolamine, n-C14:0) (periplasm), encoded by SEED_fig_666_1483_peg_1071.
- 1-Acyl-sn-glycero-3-phosphoethanolamine (n-C14:0) + H2O => Sn-Glycero-3-phosphoethanolamine + H+ + Tetradecanoate (n-C14:0) in the periplasm. Lysophospholipase L1 (2-acylglycerophosphoethanolamine, n-C14:0) (periplasm), encoded by SEED_fig_666_1483_peg_231.
- H2O + Phosphatidylethanolamine (ditetradec-7-enoyl, n-C14:1) => 1-Acyl-sn-glycero-3-phosphoethanolamine (n-C14:1) + H+ + Tetradecenoate (n-C14:1) in the periplasm. Phospholipase A2 (phosphatidylethanolamine, n-C14:1) (periplasm), encoded by SEED_fig_666_1483_peg_1071.
- 1-Acyl-sn-glycero-3-phosphoethanolamine (n-C14:1) + H2O => Sn-Glycero-3-phosphoethanolamine + H+ + Tetradecenoate (n-C14:1) in the periplasm. Lysophospholipase L1 (2-acylglycerophosphoethanolamine, n-C14:1) (periplasm), encoded by SEED_fig_666_1483_peg_231.
- H2O + Phosphatidylethanolamine (dihexadecanoyl, n-C16:0) => 1-Acyl-sn-glycero-3-phosphoethanolamine (n-C16:0) + H+ + Hexadecanoate (n-C16:0) in the periplasm. Phospholipase A2 (phosphatidylethanolamine, n-C16:0) (periplasm), encoded by SEED_fig_666_1483_peg_1071.
- 1-Acyl-sn-glycero-3-phosphoethanolamine (n-C16:0) + H2O => Sn-Glycero-3-phosphoethanolamine + H+ + Hexadecanoate (n-C16:0) in the periplasm. Lysophospholipase L1 (2-acylglycerophosphoethanolamine, n-C16:0) (periplasm), encoded by SEED_fig_666_1483_peg_231.
- H2O + Phosphatidylethanolamine (dihexadec-9enoyl, n-C16:1) => 1-Acyl-sn-glycero-3-phosphoethanolamine (n-C16:1) + H+ + Hexadecenoate (n-C16:1) in the periplasm. Phospholipase A2 (phosphatidylethanolamine, n-C16:1) (periplasm), encoded by SEED_fig_666_1483_peg_1071.
- 1-Acyl-sn-glycero-3-phosphoethanolamine (n-C16:1) + H2O => Sn-Glycero-3-phosphoethanolamine + H+ + Hexadecenoate (n-C16:1) in the periplasm. Lysophospholipase L1 (2-acylglycerophosphoethanolamine, n-C16:1) (periplasm), encoded by SEED_fig_666_1483_peg_231.
- H2O + Phosphatidylethanolamine (dioctadecanoyl, n-C18:0) => 1-Acyl-sn-glycero-3-phosphoethanolamine (n-C18:0) + H+ + Octadecanoate (n-C18:0) in the periplasm. Phospholipase A2 (phosphatidylethanolamine, n-C18:0) (periplasm), encoded by SEED_fig_666_1483_peg_1071.
- 1-Acyl-sn-glycero-3-phosphoethanolamine (n-C18:0) + H2O => Sn-Glycero-3-phosphoethanolamine + H+ + Octadecanoate (n-C18:0) in the periplasm. Lysophospholipase L1 (2-acylglycerophosphoethanolamine, n-C18:0) (periplasm), encoded by SEED_fig_666_1483_peg_231.
- H2O + Phosphatidylethanolamine (dioctadec-11-enoyl, n-C18:1) => 1-Acyl-sn-glycero-3-phosphoethanolamine (n-C18:1) + H+ + Octadecenoate (n-C18:1) in the periplasm. Phospholipase A2 (phosphatidylethanolamine, n-C18:1) (periplasm), encoded by SEED_fig_666_1483_peg_1071.
- 1-Acyl-sn-glycero-3-phosphoethanolamine (n-C18:1) + H2O => Sn-Glycero-3-phosphoethanolamine + H+ + Octadecenoate (n-C18:1) in the periplasm. Lysophospholipase L1 (2-acylglycerophosphoethanolamine, n-C18:1) (periplasm), encoded by SEED_fig_666_1483_peg_231.